Pentose and glucuronate interconversions in Homo sapiens
Subsystem of blankName (saracardoso/Metabolic_Models), a genome-scale metabolic model of Homo sapiens. It holds 15 reactions and 13 genes.

1. MAR04592, EC 1.1.1.21
   D-xylose + H+ + NADPH => NADP+ + xylitol  (cytosol)
   Genes: AKR1B1 or AKR1B10 Closed in the default model.

2. MAR04591, EC 1.1.1.15
   NAD+ + xylitol => H+ + L-xylulose + NADH  (cytosol)
   Genes: PECR or MECR
   Evidence: PMID 13373783

3. MAR04590, EC 1.1.1.10
   H+ + L-xylulose + NADPH => NADP+ + xylitol  (cytosol)
   Genes: DCXR
   Evidence: PMID 28341, 4397414, 6821187

4. MAR04593, EC 1.1.1.9
   NAD+ + xylitol => D-xylulose + H+ + NADH  (cytosol)
   Genes: SORD

5. MAR08342
   H+ + L-xylulose + NADH <=> L-arabitol + NAD+  (cytosol)

6. MAR04595, EC 2.7.1.17
   ADP + D-xylulose-5-phosphate + H+ => ATP + D-xylulose  (cytosol)
   Genes: XYLB Closed in the default model.

7. MAR08341, EC 1.1.1.21, 1.1.1.2
   H+ + L-arabinose + NADPH => L-arabitol + NADP+  (cytosol)
   Genes: AKR7A2 or AKR1B1 or AKR1A1

8. MAR08344
   glucuronate + H+ + NADPH <=> L-gulonate + NADP+  (endoplasmic reticulum)
   Genes: AKR1A1

9. MAR08352
   3-dehydro-L-gulonate + H+ + NADH => L-gulonate + NAD+  (cytosol)
   Genes: CRYL1 Closed in the default model.

10. MAR06537, EC 1.1.1.2
   glucuronate + H+ + NADPH <=> L-gulonate + NADP+  (cytosol)
   Genes: AKR1A1
   Evidence: PMID 1748675

11. MAR08353
   3-dehydro-L-gulonate + H+ => CO2 + L-xylulose  (cytosol) Closed in the default model.

12. MAR08726
   ATP + D-ribulose => ADP + H+ + ribulose-5-phosphate  (cytosol)
   Genes: RBKS Closed in the default model.

13. MAR08727, EC 2.4.1.117
   H2O + UDP-glucuronate => D-glucuronate 1-phosphate + 2 H+ + UMP  (cytosol)
   Genes: ALG5

14. MAR08728
   D-glucuronate 1-phosphate + H2O => glucuronate + Pi  (cytosol)

15. MAR08729, EC 4.1.1.35
   H2O + UDP-glucuronate => glucuronate + H+ + UDP  (cytosol)
   Genes: UXS1